Organism: Homo sapiens
Category: Metabolite Pathway / Metabolic

Reactions:
1. NADH + Dihydroxyacetone phosphate + Hydrogen Ion => NAD + Glycerol 3-phosphate; catalyst: Glycerol-3-phosphate dehydrogenase [NAD(+)], cytoplasmic (GPD1)
2. Isotetracosanoyl-CoA + Glycerol 3-phosphate => Coenzyme A + LPA(i-24:0/0:0); catalyst: Glycerol-3-phosphate acyltransferase 1, mitochondrial (GPAM)
3. Isoheneicosanoyl-CoA + LPA(i-24:0/0:0) => Coenzyme A + PA(i-24:0/i-21:0); catalyst: 1-acyl-sn-glycerol-3-phosphate acyltransferase alpha (AGPAT1)
4. PA(i-24:0/i-21:0) + Water => DG(i-24:0/i-21:0/0:0) + Phosphate; catalyst: Phosphatidate phosphatase LPIN1 (LPIN1)
5. Isohexadecanoyl-CoA + DG(i-24:0/i-21:0/0:0) => Coenzyme A + TG(i-24:0/i-21:0/i-16:0); catalyst: Diacylglycerol O-acyltransferase 1 (DGAT1)

Linked pathways:
Glycolysis via Dihydroxyacetone phosphate

Proteins:
Glycerol-3-phosphate acyltransferase 1, mitochondrial (GPAM, Q9HCL2); Glycerol-3-phosphate dehydrogenase [NAD(+)], cytoplasmic (GPD1, P21695); 1-acyl-sn-glycerol-3-phosphate acyltransferase alpha (AGPAT1, Q99943); Diacylglycerol O-acyltransferase 1 (DGAT1, O75907); Phosphatidate phosphatase LPIN1 (LPIN1, Q14693)

Metabolites:
Coenzyme A; DG(i-24:0/i-21:0/0:0); Dihydroxyacetone phosphate; Glycerol 3-phosphate; Hydrogen Ion; Isoheneicosanoyl-CoA; Isohexadecanoyl-CoA; Isotetracosanoyl-CoA; LPA(i-24:0/0:0); NAD; NADH; PA(i-24:0/i-21:0); Phosphate; TG(i-24:0/i-21:0/i-16:0); Water

Summary:
A triglyceride (TG, triacylglycerol, TAG, or triacylglyceride) is an ester derived from glycerol and three fatty acids. Triglycerides are the main constituents of body fat in humans and other animals, as well as vegetable fat. They are also present in the blood to enable the bidirectional transference of adipose fat and blood glucose from the liver, and are a major component of human skin oils. (Wikipedia) De novo biosynthesis of triglycerides is also known as the phosphatidic acid pathway, and it is mainly associated with the liver and adipose tissue. All membrane-localized enzymes are coloured dark green in the image. First, dihydroxyacetone phosphate (or glycerone phosphate) from glycolysis is used by the cytosolic enzyme glycerol-3-phosphate dehydrogenase [NAD(+)] to synthesize sn-glycerol 3-phosphate. Second, the mitochondrial outer membrane enzyme glycerol-3-phosphate acyltransferase esterifies an acyl-group to the sn-1 position of sn-glycerol 3-phosphate to form 1-acyl-sn-glycerol 3-phosphate (lysophosphatidic acid or LPA). The next three steps are localized to the endoplasmic reticulum membrane. The enzyme 1-acyl-sn-glycerol-3-phosphate acyltransferase converts LPA into phosphatidic acid (1,2-diacyl-sn-glycerol 3-phosphate) by esterifying an acyl-group to the sn-2 position of the glycerol backbone. Next, magnesium-dependent phosphatidate phosphatase catalyzes the conversion of phosphatidic acid into diacylglycerol. Last, the enzyme diacylglycerol O-acyltransferase synthesizes triacylglycerol from diacylglycerol and a fatty acyl-CoA.

References:
PMID 18238778, PMID 21873652, PMID 16214399, PMID 8944226, PMID 24549054, PMID 7772607, PMID 14702039, PMID 17974005

Pathway: De Novo Triacylglycerol Biosynthesis TG(i-24:0/i-21:0/i-16:0) (SMP0043256, PW044160)